One subsystem of YL45 (AGStecher/OMM12-Resource), a genome-scale metabolic model of Turicimonas muris: 3 reactions and 2 genes.

1. D-Glycerate:NAD+ 2-oxidoreductase, EC 1.1.1.81
   NAD + Glycerate <-> H+ + NADH + Hydroxypyruvate  (cytosol)
   Genes: QQQ97654_1

2. 5,10-Methylenetetrahydrofolate:glycine hydroxymethyltransferase, EC 2.1.2.1
   H2O + Glycine + 5-10-Methylenetetrahydrofolate <-> L-Serine + Tetrahydrofolate  (cytosol)
   Genes: QQQ95961_1

3. 5,10-methylenetetrahydromethanopterin:glycine hydroxymethyltransferase, EC 2.1.2.1
   L-Serine + H4MPT -> H2O + Glycine + 5,10-Methylenetetrahydromethanopterin  (cytosol)
   Genes: QQQ95961_1 Closed in the default model.

Subsystem: photorespiration III